One subsystem of Path2Models BMID000000141612, a genome-scale metabolic model of Sulfolobus solfataricus (strain ATCC 35092 / DSM 1617 / JCM 11322 / P2): 12 reactions and 22 genes.
The model assigns no subsystems; reactions are grouped by the KEGG pathway of their KEGG reaction, so a group may be only a fragment of its pathway. Arrows are two-way because the pipeline did not curate directions.

1. L-Glutamate:ammonia ligase (ADP-forming), EC 6.3.1.2
   H(+) + L-glutamine zwitterion + ADP + phosphate <-> NH4(+) + ATP + L-glutamate  (intracellular)
   Genes: glnA or SSO_RS11855 or SSO_RS12395 or MetaCyc_GCH2_349_MONOMER or MetaCyc_GCH2_2269_MONOMER or MetaCyc_GCH2_2369_MONOMER

2. L-glutamate:NAD+ oxidoreductase (deaminating), EC 1.4.1.2, 1.4.1.3, 1.4.1.4
   H2O + NAD(+) + L-glutamate <-> H(+) + NADH(2-) + NH4(+) + 2-oxoglutarate  (intracellular)
   Genes: SSO_RS07110 or SSO_RS09230 or SSO_RS09395 or SSO_RS09970 or SSO_RS04470

3. L-Glutamate:NADP+ oxidoreductase (deaminating), EC 1.4.1.13, 1.4.1.2, 1.4.1.3, 1.4.1.4
   H2O + NADP(+) + L-glutamate <-> H(+) + NH4(+) + 2-oxoglutarate + NADPH  (intracellular)
   Genes: SSO_RS07110 or SSO_RS09230 or SSO_RS09395 or SSO_RS09970 or SSO_RS04470 or MetaCyc_GCH2_1369_MONOMER or MetaCyc_GCH2_1784_MONOMER or MetaCyc_GCH2_1811_MONOMER or MetaCyc_GCH2_1915_MONOMER or MetaCyc_GCH2_647_MONOMER

4. L-glutamate:NAD+ oxidoreductase (transaminating), EC 1.4.1.14
   H(+) + NADH(2-) + 2-oxoglutarate + L-glutamine zwitterion <-> NAD(+) + 2 L-glutamate  (intracellular)
   Genes: SSO_RS04470 or SSO_RS07110 or SSO_RS09230 or SSO_RS09395 or SSO_RS09970

5. L-Glutamate:NADP+ oxidoreductase (transaminating), EC 1.4.1.13
   H(+) + 2-oxoglutarate + L-glutamine zwitterion + NADPH <-> NADP(+) + 2 L-glutamate  (intracellular)
   Genes: SSO_RS04470 or SSO_RS07110 or SSO_RS09230 or SSO_RS09395 or SSO_RS09970 or MetaCyc_GCH2_647_MONOMER

6. nitrous-oxide:NADP+ oxidoreductase, EC 1.7.1.14, 1.7.2.5
   H2O + NADP(+) + dinitrogen oxide <-> H(+) + 2 nitric oxide + NADPH  (intracellular)
   Genes: SSO_RS07620 or MetaCyc_GCH2_1469_MONOMER or MetaCyc_GCH2_1471_MONOMER

7. nitrous-oxide:ferricytochrome-c oxidoreductase, EC 1.7.2.5
   H2O + 2 ferricytochrome c + dinitrogen oxide <-> 2 H(+) + 2 nitric oxide + 2 ferrocytochrome c  (intracellular)
   Genes: SSO_RS07620

8. nitrous-oxide:NAD+ oxidoreductase, EC 1.7.1.14, 1.7.2.5, 1.7.99.7
   H2O + dinitrogen oxide + NAD(+) <-> H(+) + NADH(2-) + 2 nitric oxide  (intracellular)
   Genes: SSO_RS07620

9. R09808, EC 1.7.1.14
   dinitrogen oxide + dinitrogen <-> hydrogen azide + nitric oxide  (intracellular)
   Genes: SSO_RS07620

10. R09809, EC 1.7.1.14
   H2O + dinitrogen oxide <-> NH4(+) + nitric oxide  (intracellular)
   Genes: SSO_RS07620

11. carbonate hydro-lyase (carbon-dioxide-forming), EC 1.6.5.4, 4.2.1.1
   H(+) + bicarbonate <-> CO(2) + H2O  (intracellular)
   Genes: SSO_RS05980 or MetaCyc_GCH2_1146_MONOMER

12. nitrite:acceptor oxidoreductase, EC 1.7.99.4
   nitrite + H2O + an oxidized electron acceptor <-> nitrate + AH2  (intracellular)
   Genes: MetaCyc_GCH2_974_MONOMER

Subsystem: Nitrogen metabolism